# Limonene and pinene degradation - Rhodococcus sp. D-6
KEGG pathway rhox00903
Organism: Rhodococcus sp. D-6 (Prokaryotes > Bacteria > Actinomycetota > Rhodococcus)
Derived from the reference map by orthology, which does not show that the pathway is active here.
Class: Metabolism > Metabolism of terpenoids and polyketides

## Reactions
  Perillyl aldehyde => Perillic acid. Perillyl aldehyde + H2O + NAD+ <=> Perillic acid + NADH + H+ (R06366, EC 1.2.1.3). Catalysed by aldehyde dehydrogenase (NAD+): RBB84_02370, RBB84_03780, RBB84_07240, RBB84_16360.
  (R)-Limonene => Limonene-1,2-epoxide. (R)-Limonene + NADH + Oxygen + H+ <=> Limonene-1,2-epoxide + NAD+ + H2O (R06398, EC 1.14.13.107). Catalysed by limonene 1,2-monooxygenase: RBB84_19680.
  Limonene-1,2-epoxide => Limonene-1,2-diol. Limonene-1,2-epoxide + H2O <=> Limonene-1,2-diol (R05784, EC 3.3.2.8). Catalysed by limonene-1,2-epoxide hydrolase: RBB84_01675, RBB84_04080, RBB84_19560.
  (S)-Limonene => (4S)-Limonene-1,2-epoxide. (S)-Limonene + NADH + H+ + Oxygen <=> (4S)-Limonene-1,2-epoxide + NAD+ + H2O (R09385, EC 1.14.13.107). Catalysed by limonene 1,2-monooxygenase: RBB84_19680.
  (4S)-Limonene-1,2-epoxide => (1R,2R,4S)-Limonene-1,2-diol. (4S)-Limonene-1,2-epoxide + H2O <=> (1R,2R,4S)-Limonene-1,2-diol (R09387, EC 3.3.2.8). Catalysed by limonene-1,2-epoxide hydrolase: RBB84_01675, RBB84_04080, RBB84_19560.
  (S)-Limonene => (4S)-Limonene-1,2-epoxide. (S)-Limonene + NADPH + Oxygen + H+ <=> (4S)-Limonene-1,2-epoxide + NADP+ + H2O (R09389, EC 1.14.13.107). Catalysed by limonene 1,2-monooxygenase: RBB84_19680.
  (R)-Limonene => Limonene-1,2-epoxide. (R)-Limonene + NADPH + Oxygen + H+ <=> Limonene-1,2-epoxide + NADP+ + H2O (R09393, EC 1.14.13.107). Catalysed by limonene 1,2-monooxygenase: RBB84_19680.

## Other genes on the map
  RBB84_19660
